Organism: Homo sapiens
EC: 3.1.1.4
Location: Cytoplasm; Peripheral membrane protein; Cytoplasmic side; cytosol; Cytoplasmic vesicle membrane
General function: Involved in metabolic process
Specific function: Calcium-dependent phospholipase A2 that selectively hydrolyzes glycerophospholipids in the sn-2 position. Not arachidonic acid-specific but has linoleic acid-specific activity. May play a role in inflammation in psoriatic lesions.
Domains: C2 (PF00168), PLA2_B (PF01735)

Reactions
Phosphatidylcholine + Water = 1-acylglycerophosphocholine + a carboxylate (experimental data)
Phosphatidylcholine + Water = 1-Acyl-sn-glycero-3-phosphocholine + Fatty acid (experimental data; R01315)
Phosphatidylcholine + Water = 1-Acyl-sn-glycero-3-phosphocholine + Arachidonic acid (experimental data; R01317)
Phosphatidylethanolamine + Water = 1-Acyl-sn-glycero-3-phosphoethanolamine + Fatty acid (experimental data; R02053)
Phosphatidylcholine + Water = 1-Acyl-sn-glycero-3-phosphocholine + Linoleic acid (experimental data; R07064)
O-1-Alk-1-enyl-2-acyl-sn-glycero-3-phosphoethanolamine + Water = 1-(1-Alkenyl)-sn-glycero-3-phosphoethanolamine + Carboxylate (experimental data; R07379)
1-Radyl-2-acyl-sn-glycero-3-phosphocholine + Water = 1-Organyl-2-lyso-sn-glycero-3-phosphocholine + Carboxylate (experimental data; R07387)
Phosphatidylcholine + Water = 1-Acyl-sn-glycero-3-phosphocholine + alpha-Linolenic acid (experimental data; R07859)

Associated metabolites
Calcium; PC(16:0/16:0); PC(18:1(9Z)/18:1(9Z)); PC(14:0/14:0); PC(14:0/14:1(9Z)); PC(14:0/15:0); PC(14:0/16:0); PC(14:0/16:1(9Z)); PC(14:0/18:0); PC(14:0/18:1(11Z)); PC(14:0/18:1(9Z)); PC(14:0/18:2(9Z,12Z)); PC(14:0/18:3(6Z,9Z,12Z)); PC(14:0/18:3(9Z,12Z,15Z)); PC(14:0/18:4(6Z,9Z,12Z,15Z)); PC(14:0/20:0); PC(14:0/20:1(11Z)); PC(14:0/20:2(11Z,14Z)); PC(14:0/20:3(5Z,8Z,11Z)); PC(14:0/20:3(8Z,11Z,14Z)); PC(14:0/20:4(5Z,8Z,11Z,14Z)); PC(14:0/20:4(8Z,11Z,14Z,17Z)); PC(14:0/20:5(5Z,8Z,11Z,14Z,17Z)); PC(14:0/22:0); PC(14:0/22:1(13Z)); PC(14:0/22:2(13Z,16Z)); PC(14:0/22:4(7Z,10Z,13Z,16Z)); PC(14:0/22:5(4Z,7Z,10Z,13Z,16Z)); PC(14:0/22:5(7Z,10Z,13Z,16Z,19Z)); PC(14:0/22:6(4Z,7Z,10Z,13Z,16Z,19Z)); PC(14:0/24:0); PC(14:0/24:1(15Z)); PC(14:0/P-16:0); PC(14:0/P-18:0); PC(14:0/P-18:1(11Z)); PC(14:0/P-18:1(9Z)); PC(14:1(9Z)/14:0); PC(14:1(9Z)/14:1(9Z)); PC(14:1(9Z)/15:0); PC(14:1(9Z)/16:0); PC(14:1(9Z)/16:1(9Z)); PC(14:1(9Z)/18:0); PC(14:1(9Z)/18:1(11Z)); PC(14:1(9Z)/18:1(9Z)); PC(14:1(9Z)/18:2(9Z,12Z)); PC(14:1(9Z)/18:3(6Z,9Z,12Z)); PC(14:1(9Z)/18:3(9Z,12Z,15Z)); PC(14:1(9Z)/18:4(6Z,9Z,12Z,15Z)); PC(14:1(9Z)/20:0); PC(14:1(9Z)/20:1(11Z)); PC(14:1(9Z)/20:2(11Z,14Z)); PC(14:1(9Z)/20:3(5Z,8Z,11Z)); PC(14:1(9Z)/20:3(8Z,11Z,14Z)); PC(14:1(9Z)/20:4(5Z,8Z,11Z,14Z)); PC(14:1(9Z)/20:4(8Z,11Z,14Z,17Z)); PC(14:1(9Z)/20:5(5Z,8Z,11Z,14Z,17Z)); PC(14:1(9Z)/22:0); PC(14:1(9Z)/22:1(13Z)); PC(14:1(9Z)/22:2(13Z,16Z)); PC(14:1(9Z)/22:4(7Z,10Z,13Z,16Z)); PC(14:1(9Z)/22:5(4Z,7Z,10Z,13Z,16Z)); PC(14:1(9Z)/22:5(7Z,10Z,13Z,16Z,19Z)); PC(14:1(9Z)/22:6(4Z,7Z,10Z,13Z,16Z,19Z)); PC(14:1(9Z)/24:0); PC(14:1(9Z)/24:1(15Z)); PC(14:1(9Z)/P-16:0); PC(14:1(9Z)/P-18:0); PC(14:1(9Z)/P-18:1(11Z)); PC(14:1(9Z)/P-18:1(9Z)); PC(15:0/14:0); PC(15:0/14:1(9Z)); PC(15:0/15:0); PC(15:0/16:0); PC(15:0/16:1(9Z)); PC(15:0/18:0); PC(15:0/18:1(11Z)); PC(15:0/18:1(9Z)); PC(15:0/18:2(9Z,12Z)); PC(15:0/18:3(6Z,9Z,12Z)); PC(15:0/18:3(9Z,12Z,15Z)); PC(15:0/18:4(6Z,9Z,12Z,15Z)); PC(15:0/20:0); PC(15:0/20:1(11Z)); PC(15:0/20:2(11Z,14Z)); PC(15:0/20:3(5Z,8Z,11Z)); PC(15:0/20:3(8Z,11Z,14Z)); PC(15:0/20:4(5Z,8Z,11Z,14Z)); PC(15:0/20:4(8Z,11Z,14Z,17Z)); PC(15:0/20:5(5Z,8Z,11Z,14Z,17Z)); PC(15:0/22:1(13Z)); PC(15:0/22:0); PC(15:0/22:2(13Z,16Z)); PC(15:0/22:4(7Z,10Z,13Z,16Z)); PC(15:0/22:5(4Z,7Z,10Z,13Z,16Z)); PC(15:0/22:5(7Z,10Z,13Z,16Z,19Z)); PC(15:0/22:6(4Z,7Z,10Z,13Z,16Z,19Z)); PC(15:0/24:0); PC(15:0/24:1(15Z)); PC(15:0/P-16:0); PC(15:0/P-18:0); PC(15:0/P-18:1(11Z)); PC(15:0/P-18:1(9Z)); PC(16:0/14:0); PC(16:0/14:1(9Z)); PC(16:0/15:0); PC(16:0/16:1(9Z)); PC(16:0/18:0); PC(16:0/18:1(11Z)); PC(16:0/18:1(9Z)); PC(16:0/18:2(9Z,12Z)); PC(16:0/18:3(6Z,9Z,12Z)); PC(16:0/18:3(9Z,12Z,15Z)); PC(16:0/18:4(6Z,9Z,12Z,15Z)); PC(16:0/20:0); PC(16:0/20:1(11Z)); PC(16:0/20:2(11Z,14Z)); PC(16:0/20:3(5Z,8Z,11Z)); PC(16:0/20:3(8Z,11Z,14Z)); PC(16:0/20:4(5Z,8Z,11Z,14Z)); PC(16:0/20:4(8Z,11Z,14Z,17Z)); PC(16:0/20:5(5Z,8Z,11Z,14Z,17Z)); PC(16:0/22:0); PC(16:0/22:1(13Z)); PC(16:0/22:2(13Z,16Z)); PC(16:0/22:4(7Z,10Z,13Z,16Z)); PC(16:0/22:5(4Z,7Z,10Z,13Z,16Z)); PC(16:0/22:5(7Z,10Z,13Z,16Z,19Z)); PC(16:0/22:6(4Z,7Z,10Z,13Z,16Z,19Z)); PC(16:0/24:0); PC(16:0/24:1(15Z)); PC(16:0/P-16:0); PC(16:0/P-18:0); PC(16:0/P-18:1(11Z)); PC(16:0/P-18:1(9Z)); PC(16:1(9Z)/14:0); PC(16:1(9Z)/14:1(9Z)); PC(16:1(9Z)/15:0); PC(16:1(9Z)/16:0); PC(16:1(9Z)/16:1(9Z)); PC(16:1(9Z)/18:0); PC(16:1(9Z)/18:1(11Z)); PC(16:1(9Z)/18:1(9Z)); PC(16:1(9Z)/18:2(9Z,12Z)); PC(16:1(9Z)/18:3(6Z,9Z,12Z)); PC(16:1(9Z)/18:3(9Z,12Z,15Z)); PC(16:1(9Z)/18:4(6Z,9Z,12Z,15Z)); PC(16:1(9Z)/20:0); PC(16:1(9Z)/20:1(11Z)); PC(16:1(9Z)/20:2(11Z,14Z)); PC(16:1(9Z)/20:3(5Z,8Z,11Z)); PC(16:1(9Z)/20:3(8Z,11Z,14Z)); PC(16:1(9Z)/20:4(5Z,8Z,11Z,14Z)); PC(16:1(9Z)/20:4(8Z,11Z,14Z,17Z)); PC(16:1(9Z)/20:5(5Z,8Z,11Z,14Z,17Z)); PC(16:1(9Z)/22:0); PC(16:1(9Z)/22:1(13Z)); PC(16:1(9Z)/22:2(13Z,16Z)); PC(16:1(9Z)/22:4(7Z,10Z,13Z,16Z)); PC(16:1(9Z)/22:5(4Z,7Z,10Z,13Z,16Z)); PC(16:1(9Z)/22:6(4Z,7Z,10Z,13Z,16Z,19Z)); PC(16:1(9Z)/22:5(7Z,10Z,13Z,16Z,19Z)); PC(16:1(9Z)/24:0); PC(16:1(9Z)/24:1(15Z)); PC(16:1(9Z)/P-16:0); PC(16:1(9Z)/P-18:0); PC(16:1(9Z)/P-18:1(11Z)); PC(16:1(9Z)/P-18:1(9Z)); PC(18:0/14:0); PC(18:0/14:1(9Z)); PC(18:0/15:0); PC(18:0/16:0); PC(18:0/16:1(9Z)); PC(18:0/18:0); PC(18:0/18:1(11Z)); PC(18:0/18:1(9Z)); PC(18:0/18:2(9Z,12Z)); PC(18:0/18:3(6Z,9Z,12Z)); PC(18:0/18:3(9Z,12Z,15Z)); PC(18:0/18:4(6Z,9Z,12Z,15Z)); PC(18:0/20:0); PC(18:0/20:1(11Z)); PC(18:0/20:2(11Z,14Z)); PC(18:0/20:3(5Z,8Z,11Z)); PC(18:0/20:3(8Z,11Z,14Z)); PC(18:0/20:4(5Z,8Z,11Z,14Z)); PC(18:0/20:4(8Z,11Z,14Z,17Z)); PC(18:0/20:5(5Z,8Z,11Z,14Z,17Z)); PC(18:0/22:0); PC(18:0/22:1(13Z)); PC(18:0/22:2(13Z,16Z)); PC(18:0/22:4(7Z,10Z,13Z,16Z)); PC(18:0/22:5(4Z,7Z,10Z,13Z,16Z)); PC(18:0/22:5(7Z,10Z,13Z,16Z,19Z)); PC(18:0/22:6(4Z,7Z,10Z,13Z,16Z,19Z)); PC(18:0/24:0); PC(18:0/24:1(15Z)); PC(18:0/P-16:0); PC(18:0/P-18:0); PC(18:0/P-18:1(11Z)); PC(18:0/P-18:1(9Z)); PC(18:1(11Z)/14:0); PC(18:1(11Z)/14:1(9Z)); PC(18:1(11Z)/15:0); PC(18:1(11Z)/16:0); PC(18:1(11Z)/16:1(9Z)); PC(18:1(11Z)/18:0); PC(18:1(11Z)/18:1(11Z)); PC(18:1(11Z)/18:1(9Z)); PC(18:1(11Z)/18:2(9Z,12Z)); PC(18:1(11Z)/18:3(6Z,9Z,12Z)); PC(18:1(11Z)/18:3(9Z,12Z,15Z)); PC(18:1(11Z)/18:4(6Z,9Z,12Z,15Z)); PC(18:1(11Z)/20:0); PC(18:1(11Z)/20:1(11Z)); PC(18:1(11Z)/20:2(11Z,14Z)); PC(18:1(11Z)/20:3(5Z,8Z,11Z)); PC(18:1(11Z)/20:3(8Z,11Z,14Z)); PC(18:1(11Z)/20:4(5Z,8Z,11Z,14Z)); PC(18:1(11Z)/20:4(8Z,11Z,14Z,17Z)); PC(18:1(11Z)/20:5(5Z,8Z,11Z,14Z,17Z)); PC(18:1(11Z)/22:0); PC(18:1(11Z)/22:1(13Z)); PC(18:1(11Z)/22:2(13Z,16Z)); PC(18:1(11Z)/22:4(7Z,10Z,13Z,16Z)); PC(18:1(11Z)/22:5(4Z,7Z,10Z,13Z,16Z)); PC(18:1(11Z)/22:5(7Z,10Z,13Z,16Z,19Z)); PC(18:1(11Z)/22:6(4Z,7Z,10Z,13Z,16Z,19Z)); PC(18:1(11Z)/24:0); PC(18:1(11Z)/24:1(15Z)); PC(18:1(11Z)/P-16:0); PC(18:1(11Z)/P-18:0); PC(18:1(11Z)/P-18:1(11Z)); PC(18:1(11Z)/P-18:1(9Z)); PC(18:1(9Z)/14:0); PC(18:1(9Z)/14:1(9Z)); PC(18:1(9Z)/15:0); PC(18:1(9Z)/16:0); PC(18:1(9Z)/16:1(9Z)); PC(18:1(9Z)/18:0); PC(18:1(9Z)/18:1(11Z)); PC(18:1(9Z)/18:2(9Z,12Z)); PC(18:1(9Z)/18:3(6Z,9Z,12Z)); PC(18:1(9Z)/18:3(9Z,12Z,15Z)); PC(18:1(9Z)/18:4(6Z,9Z,12Z,15Z)); PC(18:1(9Z)/20:0); PC(18:1(9Z)/20:1(11Z)); PC(18:1(9Z)/20:2(11Z,14Z)); PC(18:1(9Z)/20:3(5Z,8Z,11Z)); PC(18:1(9Z)/20:3(8Z,11Z,14Z)); PC(18:1(9Z)/20:4(5Z,8Z,11Z,14Z)); PC(18:1(9Z)/20:4(8Z,11Z,14Z,17Z)); PC(18:1(9Z)/20:5(5Z,8Z,11Z,14Z,17Z)); PC(18:1(9Z)/22:0); PC(18:1(9Z)/22:1(13Z)); PC(18:1(9Z)/22:2(13Z,16Z)); PC(18:1(9Z)/22:4(7Z,10Z,13Z,16Z)); PC(18:1(9Z)/22:5(4Z,7Z,10Z,13Z,16Z)); PC(18:1(9Z)/22:5(7Z,10Z,13Z,16Z,19Z)); PC(18:1(9Z)/22:6(4Z,7Z,10Z,13Z,16Z,19Z)); PC(18:1(9Z)/24:0); PC(18:1(9Z)/24:1(15Z)); PC(18:1(9Z)/P-16:0); PC(18:1(9Z)/P-18:0); PC(18:1(9Z)/P-18:1(11Z)); PC(18:1(9Z)/P-18:1(9Z)); PC(18:2(9Z,12Z)/14:0); PC(18:2(9Z,12Z)/14:1(9Z)); PC(18:2(9Z,12Z)/15:0); PC(18:2(9Z,12Z)/16:0); PC(18:2(9Z,12Z)/16:1(9Z)); PC(18:2(9Z,12Z)/18:0); PC(18:2(9Z,12Z)/18:1(11Z)); PC(18:2(9Z,12Z)/18:1(9Z)); PC(18:2(9Z,12Z)/18:2(9Z,12Z)); PC(18:2(9Z,12Z)/20:3(5Z,8Z,11Z)); PC(18:2(9Z,12Z)/18:3(6Z,9Z,12Z)); PC(18:2(9Z,12Z)/18:3(9Z,12Z,15Z)); PC(18:2(9Z,12Z)/18:4(6Z,9Z,12Z,15Z)); PC(18:2(9Z,12Z)/20:0); PC(18:2(9Z,12Z)/20:1(11Z)); PC(18:2(9Z,12Z)/20:2(11Z,14Z)); PC(18:2(9Z,12Z)/20:3(8Z,11Z,14Z)); PC(18:2(9Z,12Z)/20:4(5Z,8Z,11Z,14Z)); PC(18:2(9Z,12Z)/20:4(8Z,11Z,14Z,17Z)); PC(18:2(9Z,12Z)/20:5(5Z,8Z,11Z,14Z,17Z)); PC(18:2(9Z,12Z)/22:0); PC(18:2(9Z,12Z)/22:1(13Z)); PC(18:2(9Z,12Z)/22:2(13Z,16Z)); PC(18:2(9Z,12Z)/22:4(7Z,10Z,13Z,16Z)); PC(18:2(9Z,12Z)/22:5(4Z,7Z,10Z,13Z,16Z)); PC(18:2(9Z,12Z)/22:5(7Z,10Z,13Z,16Z,19Z)); PC(18:2(9Z,12Z)/22:6(4Z,7Z,10Z,13Z,16Z,19Z)); PC(18:2(9Z,12Z)/24:0); PC(18:2(9Z,12Z)/24:1(15Z)); PC(18:2(9Z,12Z)/P-16:0); PC(18:2(9Z,12Z)/P-18:0); PC(18:2(9Z,12Z)/P-18:1(11Z)); PC(18:2(9Z,12Z)/P-18:1(9Z)); PC(18:3(6Z,9Z,12Z)/14:0); PC(18:3(6Z,9Z,12Z)/14:1(9Z)); PC(18:3(6Z,9Z,12Z)/15:0); PC(18:3(6Z,9Z,12Z)/16:0); PC(18:3(6Z,9Z,12Z)/16:1(9Z)); PC(18:3(6Z,9Z,12Z)/18:0); PC(18:3(6Z,9Z,12Z)/18:1(11Z)); PC(18:3(6Z,9Z,12Z)/18:1(9Z)); PC(18:3(6Z,9Z,12Z)/18:2(9Z,12Z)); PC(18:3(6Z,9Z,12Z)/18:3(6Z,9Z,12Z)); PC(18:3(6Z,9Z,12Z)/18:3(9Z,12Z,15Z)); PC(18:3(6Z,9Z,12Z)/18:4(6Z,9Z,12Z,15Z)); PC(18:3(6Z,9Z,12Z)/20:0); PC(18:3(6Z,9Z,12Z)/20:1(11Z)); PC(18:3(6Z,9Z,12Z)/20:2(11Z,14Z)); PC(18:3(6Z,9Z,12Z)/20:3(5Z,8Z,11Z)); PC(18:3(6Z,9Z,12Z)/20:3(8Z,11Z,14Z)); PC(18:3(6Z,9Z,12Z)/20:4(5Z,8Z,11Z,14Z)); PC(18:3(6Z,9Z,12Z)/20:4(8Z,11Z,14Z,17Z)); PC(18:3(6Z,9Z,12Z)/20:5(5Z,8Z,11Z,14Z,17Z)); PC(18:3(6Z,9Z,12Z)/22:0); PC(18:3(6Z,9Z,12Z)/22:1(13Z)); PC(18:3(6Z,9Z,12Z)/22:2(13Z,16Z)); PC(18:3(6Z,9Z,12Z)/22:4(7Z,10Z,13Z,16Z)); PC(18:3(6Z,9Z,12Z)/22:5(4Z,7Z,10Z,13Z,16Z)); PC(18:3(6Z,9Z,12Z)/22:5(7Z,10Z,13Z,16Z,19Z)); PC(18:3(6Z,9Z,12Z)/22:6(4Z,7Z,10Z,13Z,16Z,19Z)); PC(18:3(6Z,9Z,12Z)/24:0); PC(18:3(6Z,9Z,12Z)/24:1(15Z)); PC(18:3(6Z,9Z,12Z)/P-16:0); PC(18:3(6Z,9Z,12Z)/P-18:0); PC(18:3(6Z,9Z,12Z)/P-18:1(11Z)); PC(18:3(6Z,9Z,12Z)/P-18:1(9Z)); PC(18:3(9Z,12Z,15Z)/14:0); PC(18:3(9Z,12Z,15Z)/14:1(9Z)); PC(18:3(9Z,12Z,15Z)/15:0); PC(18:3(9Z,12Z,15Z)/16:0); PC(18:3(9Z,12Z,15Z)/16:1(9Z)); PC(18:3(9Z,12Z,15Z)/18:0); PC(18:3(9Z,12Z,15Z)/18:1(11Z)); PC(18:3(9Z,12Z,15Z)/18:1(9Z)); PC(18:3(9Z,12Z,15Z)/18:2(9Z,12Z)); PC(18:3(9Z,12Z,15Z)/18:3(6Z,9Z,12Z)); PC(18:3(9Z,12Z,15Z)/18:3(9Z,12Z,15Z)); PC(18:3(9Z,12Z,15Z)/18:4(6Z,9Z,12Z,15Z)); PC(18:3(9Z,12Z,15Z)/20:0); PC(18:3(9Z,12Z,15Z)/20:1(11Z)); PC(18:3(9Z,12Z,15Z)/20:2(11Z,14Z)); PC(18:3(9Z,12Z,15Z)/20:3(5Z,8Z,11Z)); PC(18:3(9Z,12Z,15Z)/20:3(8Z,11Z,14Z)); PC(18:3(9Z,12Z,15Z)/20:4(5Z,8Z,11Z,14Z)); PC(18:3(9Z,12Z,15Z)/20:4(8Z,11Z,14Z,17Z)); PC(18:3(9Z,12Z,15Z)/20:5(5Z,8Z,11Z,14Z,17Z)); PC(18:3(9Z,12Z,15Z)/22:0); PC(18:3(9Z,12Z,15Z)/22:1(13Z)); PC(18:3(9Z,12Z,15Z)/22:2(13Z,16Z)); PC(18:3(9Z,12Z,15Z)/22:4(7Z,10Z,13Z,16Z)); PC(18:3(9Z,12Z,15Z)/22:5(4Z,7Z,10Z,13Z,16Z)); PC(18:3(9Z,12Z,15Z)/22:5(7Z,10Z,13Z,16Z,19Z)); PC(18:3(9Z,12Z,15Z)/22:6(4Z,7Z,10Z,13Z,16Z,19Z)); PC(18:3(9Z,12Z,15Z)/24:0); PC(18:3(9Z,12Z,15Z)/24:1(15Z)); PC(18:3(9Z,12Z,15Z)/P-16:0); PC(18:3(9Z,12Z,15Z)/P-18:0); PC(18:3(9Z,12Z,15Z)/P-18:1(11Z)); PC(18:3(9Z,12Z,15Z)/P-18:1(9Z)); PC(18:4(6Z,9Z,12Z,15Z)/14:0); PC(18:4(6Z,9Z,12Z,15Z)/14:1(9Z)); PC(18:4(6Z,9Z,12Z,15Z)/15:0); PC(18:4(6Z,9Z,12Z,15Z)/16:0); PC(18:4(6Z,9Z,12Z,15Z)/16:1(9Z)); PC(18:4(6Z,9Z,12Z,15Z)/18:0); PC(18:4(6Z,9Z,12Z,15Z)/18:1(11Z)); PC(18:4(6Z,9Z,12Z,15Z)/18:1(9Z)); PC(18:4(6Z,9Z,12Z,15Z)/18:2(9Z,12Z)); PC(18:4(6Z,9Z,12Z,15Z)/18:3(6Z,9Z,12Z)); PC(18:4(6Z,9Z,12Z,15Z)/18:3(9Z,12Z,15Z)); PC(18:4(6Z,9Z,12Z,15Z)/18:4(6Z,9Z,12Z,15Z)); PC(18:4(6Z,9Z,12Z,15Z)/20:0); PC(18:4(6Z,9Z,12Z,15Z)/20:1(11Z)); PC(18:4(6Z,9Z,12Z,15Z)/20:2(11Z,14Z)); PC(18:4(6Z,9Z,12Z,15Z)/20:3(5Z,8Z,11Z)); PC(18:4(6Z,9Z,12Z,15Z)/20:3(8Z,11Z,14Z)); PC(18:4(6Z,9Z,12Z,15Z)/20:4(5Z,8Z,11Z,14Z)); PC(18:4(6Z,9Z,12Z,15Z)/20:4(8Z,11Z,14Z,17Z)); PC(18:4(6Z,9Z,12Z,15Z)/20:5(5Z,8Z,11Z,14Z,17Z)); PC(18:4(6Z,9Z,12Z,15Z)/22:0); PC(18:4(6Z,9Z,12Z,15Z)/22:1(13Z)); PC(18:4(6Z,9Z,12Z,15Z)/22:2(13Z,16Z)); PC(18:4(6Z,9Z,12Z,15Z)/22:4(7Z,10Z,13Z,16Z)); PC(18:4(6Z,9Z,12Z,15Z)/22:5(4Z,7Z,10Z,13Z,16Z)); PC(18:4(6Z,9Z,12Z,15Z)/22:5(7Z,10Z,13Z,16Z,19Z)); PC(18:4(6Z,9Z,12Z,15Z)/22:6(4Z,7Z,10Z,13Z,16Z,19Z)); PC(18:4(6Z,9Z,12Z,15Z)/24:0); PC(18:4(6Z,9Z,12Z,15Z)/24:1(15Z)); PC(18:4(6Z,9Z,12Z,15Z)/P-16:0); PC(18:4(6Z,9Z,12Z,15Z)/P-18:0); PC(18:4(6Z,9Z,12Z,15Z)/P-18:1(11Z)); PC(18:4(6Z,9Z,12Z,15Z)/P-18:1(9Z)); PC(20:0/14:0); PC(20:0/14:1(9Z)); PC(20:0/15:0); PC(20:0/16:0); PC(20:0/16:1(9Z)); PC(20:0/18:0); PC(20:0/18:1(11Z)); PC(20:0/18:1(9Z)); PC(20:0/18:2(9Z,12Z)); PC(20:0/18:3(6Z,9Z,12Z)); PC(20:0/18:3(9Z,12Z,15Z)); PC(20:0/18:4(6Z,9Z,12Z,15Z)); PC(20:0/20:0); PC(20:0/20:1(11Z)); PC(20:0/20:2(11Z,14Z)); PC(20:0/20:3(5Z,8Z,11Z)); PC(20:0/20:3(8Z,11Z,14Z)); PC(20:0/20:4(5Z,8Z,11Z,14Z)); PC(20:0/20:4(8Z,11Z,14Z,17Z)); PC(20:0/20:5(5Z,8Z,11Z,14Z,17Z)); PC(20:0/22:0); PC(20:0/22:1(13Z)); PC(20:0/22:2(13Z,16Z)); PC(20:0/22:4(7Z,10Z,13Z,16Z)); PC(20:0/22:5(4Z,7Z,10Z,13Z,16Z)); PC(20:0/22:5(7Z,10Z,13Z,16Z,19Z)); PC(20:0/22:6(4Z,7Z,10Z,13Z,16Z,19Z)); PC(20:0/24:0); PC(20:0/24:1(15Z)); PC(20:0/P-16:0); PC(20:0/P-18:0); PC(20:0/P-18:1(11Z)); PC(20:0/P-18:1(9Z)); PC(20:1(11Z)/14:0); PC(20:1(11Z)/14:1(9Z)); PC(20:1(11Z)/15:0); PC(20:1(11Z)/16:0); PC(20:1(11Z)/16:1(9Z)); PC(20:1(11Z)/18:0); PC(20:1(11Z)/18:1(11Z)); PC(20:1(11Z)/18:1(9Z)); PC(20:1(11Z)/18:2(9Z,12Z)); PC(20:1(11Z)/18:3(6Z,9Z,12Z)); PC(20:1(11Z)/18:3(9Z,12Z,15Z)); PC(20:1(11Z)/18:4(6Z,9Z,12Z,15Z)); PC(20:1(11Z)/20:0); PC(20:1(11Z)/20:1(11Z)); PC(20:1(11Z)/20:2(11Z,14Z)); PC(20:1(11Z)/20:3(5Z,8Z,11Z)); PC(20:1(11Z)/20:3(8Z,11Z,14Z)); PC(20:1(11Z)/20:4(5Z,8Z,11Z,14Z)); PC(20:1(11Z)/20:4(8Z,11Z,14Z,17Z)); PC(20:1(11Z)/20:5(5Z,8Z,11Z,14Z,17Z)); PC(20:1(11Z)/22:0); PC(20:1(11Z)/22:1(13Z)); PC(20:1(11Z)/22:2(13Z,16Z)); PC(20:1(11Z)/22:4(7Z,10Z,13Z,16Z)); PC(20:1(11Z)/22:5(4Z,7Z,10Z,13Z,16Z)); PC(20:1(11Z)/22:5(7Z,10Z,13Z,16Z,19Z)); PC(20:1(11Z)/22:6(4Z,7Z,10Z,13Z,16Z,19Z)); PC(20:1(11Z)/24:0); PC(20:1(11Z)/24:1(15Z)); PC(20:1(11Z)/P-16:0); PC(20:1(11Z)/P-18:0); PC(20:1(11Z)/P-18:1(11Z)); PC(20:1(11Z)/P-18:1(9Z)); PC(20:2(11Z,14Z)/14:0); PC(20:2(11Z,14Z)/14:1(9Z)); PC(20:2(11Z,14Z)/15:0); PC(20:2(11Z,14Z)/16:0); PC(20:2(11Z,14Z)/16:1(9Z)); PC(20:2(11Z,14Z)/18:0); PC(20:2(11Z,14Z)/18:1(11Z)); PC(20:2(11Z,14Z)/18:1(9Z)); PC(20:2(11Z,14Z)/18:2(9Z,12Z)); PC(20:2(11Z,14Z)/18:3(6Z,9Z,12Z)); PC(20:2(11Z,14Z)/18:3(9Z,12Z,15Z)); PC(20:2(11Z,14Z)/18:4(6Z,9Z,12Z,15Z)); PC(20:2(11Z,14Z)/20:0); PC(20:2(11Z,14Z)/20:1(11Z)); PC(20:2(11Z,14Z)/20:2(11Z,14Z)); PC(20:2(11Z,14Z)/20:3(5Z,8Z,11Z)); PC(20:2(11Z,14Z)/20:3(8Z,11Z,14Z)); PC(20:2(11Z,14Z)/20:4(5Z,8Z,11Z,14Z)); PC(20:2(11Z,14Z)/20:4(8Z,11Z,14Z,17Z)); PC(20:2(11Z,14Z)/20:5(5Z,8Z,11Z,14Z,17Z)); PC(20:2(11Z,14Z)/22:0); PC(20:2(11Z,14Z)/22:1(13Z)); PC(20:2(11Z,14Z)/22:2(13Z,16Z)); PC(20:2(11Z,14Z)/22:4(7Z,10Z,13Z,16Z)); PC(20:2(11Z,14Z)/22:5(4Z,7Z,10Z,13Z,16Z)); PC(20:2(11Z,14Z)/22:5(7Z,10Z,13Z,16Z,19Z)); PC(20:2(11Z,14Z)/22:6(4Z,7Z,10Z,13Z,16Z,19Z)); PC(20:2(11Z,14Z)/24:0); PC(20:2(11Z,14Z)/24:1(15Z)); PC(20:2(11Z,14Z)/P-16:0); PC(20:2(11Z,14Z)/P-18:0); PC(20:2(11Z,14Z)/P-18:1(11Z)); PC(20:2(11Z,14Z)/P-18:1(9Z)); PC(20:3(5Z,8Z,11Z)/14:0); PC(20:3(5Z,8Z,11Z)/14:1(9Z)); PC(20:3(5Z,8Z,11Z)/15:0); PC(20:3(5Z,8Z,11Z)/16:0); PC(20:3(5Z,8Z,11Z)/16:1(9Z)); PC(20:3(5Z,8Z,11Z)/18:0); PC(20:3(5Z,8Z,11Z)/18:1(11Z)); PC(20:3(5Z,8Z,11Z)/18:1(9Z)); PC(20:3(5Z,8Z,11Z)/18:2(9Z,12Z)); PC(20:3(5Z,8Z,11Z)/18:3(6Z,9Z,12Z)); PC(20:3(5Z,8Z,11Z)/18:3(9Z,12Z,15Z)); PC(20:3(5Z,8Z,11Z)/18:4(6Z,9Z,12Z,15Z)); PC(20:3(5Z,8Z,11Z)/20:0); PC(20:3(5Z,8Z,11Z)/20:1(11Z)); PC(20:3(5Z,8Z,11Z)/20:2(11Z,14Z)); PC(20:3(5Z,8Z,11Z)/20:3(5Z,8Z,11Z)); PC(20:3(5Z,8Z,11Z)/20:3(8Z,11Z,14Z)); PC(20:3(5Z,8Z,11Z)/20:4(5Z,8Z,11Z,14Z)); PC(20:3(5Z,8Z,11Z)/20:4(8Z,11Z,14Z,17Z)); PC(20:3(5Z,8Z,11Z)/20:5(5Z,8Z,11Z,14Z,17Z)); PC(20:3(5Z,8Z,11Z)/22:0); PC(20:3(5Z,8Z,11Z)/22:1(13Z)); PC(20:3(5Z,8Z,11Z)/22:2(13Z,16Z)); PC(20:3(5Z,8Z,11Z)/22:4(7Z,10Z,13Z,16Z)); PC(20:3(5Z,8Z,11Z)/22:5(4Z,7Z,10Z,13Z,16Z)); PC(20:3(5Z,8Z,11Z)/22:5(7Z,10Z,13Z,16Z,19Z)); PC(20:3(5Z,8Z,11Z)/22:6(4Z,7Z,10Z,13Z,16Z,19Z)); PC(20:3(5Z,8Z,11Z)/24:0); PC(20:3(5Z,8Z,11Z)/24:1(15Z)); PC(20:3(5Z,8Z,11Z)/P-16:0); PC(20:3(5Z,8Z,11Z)/P-18:0); PC(20:3(5Z,8Z,11Z)/P-18:1(11Z)); PC(20:3(5Z,8Z,11Z)/P-18:1(9Z)); PC(20:3(8Z,11Z,14Z)/14:0); PC(20:3(8Z,11Z,14Z)/14:1(9Z)); PC(20:3(8Z,11Z,14Z)/15:0); PC(20:3(8Z,11Z,14Z)/16:0); PC(20:3(8Z,11Z,14Z)/16:1(9Z)); PC(20:3(8Z,11Z,14Z)/18:0); PC(20:3(8Z,11Z,14Z)/18:1(11Z)); PC(20:3(8Z,11Z,14Z)/18:1(9Z)); PC(20:3(8Z,11Z,14Z)/18:2(9Z,12Z)); PC(20:3(8Z,11Z,14Z)/18:3(6Z,9Z,12Z)); PC(20:3(8Z,11Z,14Z)/18:3(9Z,12Z,15Z)); PC(20:3(8Z,11Z,14Z)/18:4(6Z,9Z,12Z,15Z)); PC(20:3(8Z,11Z,14Z)/20:0); PC(20:3(8Z,11Z,14Z)/20:2(11Z,14Z)); PC(20:3(8Z,11Z,14Z)/20:3(5Z,8Z,11Z)); PC(20:3(8Z,11Z,14Z)/20:3(8Z,11Z,14Z)); PC(20:3(8Z,11Z,14Z)/20:4(5Z,8Z,11Z,14Z)); PC(20:3(8Z,11Z,14Z)/20:4(8Z,11Z,14Z,17Z)); PC(20:3(8Z,11Z,14Z)/20:5(5Z,8Z,11Z,14Z,17Z)); PC(20:3(8Z,11Z,14Z)/22:0); PC(20:3(8Z,11Z,14Z)/22:1(13Z)); PC(20:3(8Z,11Z,14Z)/22:2(13Z,16Z)); PC(20:3(8Z,11Z,14Z)/22:4(7Z,10Z,13Z,16Z)); PC(20:3(8Z,11Z,14Z)/22:5(4Z,7Z,10Z,13Z,16Z)); PC(20:3(8Z,11Z,14Z)/22:5(7Z,10Z,13Z,16Z,19Z)); PC(20:3(8Z,11Z,14Z)/22:6(4Z,7Z,10Z,13Z,16Z,19Z)); PC(20:3(8Z,11Z,14Z)/24:0); PC(20:3(8Z,11Z,14Z)/24:1(15Z)); PC(20:3(8Z,11Z,14Z)/P-16:0); PC(20:3(8Z,11Z,14Z)/P-18:0); PC(20:3(8Z,11Z,14Z)/P-18:1(11Z)); PC(20:3(8Z,11Z,14Z)/P-18:1(9Z)); PC(20:4(5Z,8Z,11Z,14Z)/14:0); PC(20:4(5Z,8Z,11Z,14Z)/14:1(9Z)); PC(20:4(5Z,8Z,11Z,14Z)/15:0); PC(20:4(5Z,8Z,11Z,14Z)/16:0); PC(20:4(5Z,8Z,11Z,14Z)/16:1(9Z)); PC(20:4(5Z,8Z,11Z,14Z)/18:0); PC(20:4(5Z,8Z,11Z,14Z)/18:1(11Z)); PC(20:4(5Z,8Z,11Z,14Z)/18:1(9Z)); PC(20:4(5Z,8Z,11Z,14Z)/18:2(9Z,12Z)); PC(20:4(5Z,8Z,11Z,14Z)/18:3(6Z,9Z,12Z)); PC(20:4(5Z,8Z,11Z,14Z)/18:3(9Z,12Z,15Z)); PC(20:4(5Z,8Z,11Z,14Z)/18:4(6Z,9Z,12Z,15Z)); PC(20:4(5Z,8Z,11Z,14Z)/20:0); PC(20:4(5Z,8Z,11Z,14Z)/20:1(11Z)); PC(20:4(5Z,8Z,11Z,14Z)/20:2(11Z,14Z)); PC(20:4(5Z,8Z,11Z,14Z)/20:3(5Z,8Z,11Z)); PC(20:4(5Z,8Z,11Z,14Z)/20:3(8Z,11Z,14Z)); PC(20:4(5Z,8Z,11Z,14Z)/20:4(5Z,8Z,11Z,14Z)); PC(20:4(5Z,8Z,11Z,14Z)/20:4(8Z,11Z,14Z,17Z)); PC(20:4(5Z,8Z,11Z,14Z)/20:5(5Z,8Z,11Z,14Z,17Z)); PC(20:4(5Z,8Z,11Z,14Z)/22:0); PC(20:4(5Z,8Z,11Z,14Z)/22:1(13Z)); PC(20:4(5Z,8Z,11Z,14Z)/22:2(13Z,16Z)); PC(20:4(5Z,8Z,11Z,14Z)/22:4(7Z,10Z,13Z,16Z)); PC(20:4(5Z,8Z,11Z,14Z)/22:5(4Z,7Z,10Z,13Z,16Z)); PC(20:4(5Z,8Z,11Z,14Z)/22:5(7Z,10Z,13Z,16Z,19Z)); PC(20:4(5Z,8Z,11Z,14Z)/22:6(4Z,7Z,10Z,13Z,16Z,19Z)); PC(20:4(5Z,8Z,11Z,14Z)/24:0); PC(20:4(5Z,8Z,11Z,14Z)/24:1(15Z)); PC(20:4(5Z,8Z,11Z,14Z)/P-16:0); PC(20:4(5Z,8Z,11Z,14Z)/P-18:0); PC(20:4(5Z,8Z,11Z,14Z)/P-18:1(11Z)); PC(20:4(5Z,8Z,11Z,14Z)/P-18:1(9Z)); PC(20:4(8Z,11Z,14Z,17Z)/14:0); PC(20:4(8Z,11Z,14Z,17Z)/14:1(9Z)); PC(20:4(8Z,11Z,14Z,17Z)/15:0); PC(20:4(8Z,11Z,14Z,17Z)/16:0); PC(20:4(8Z,11Z,14Z,17Z)/16:1(9Z)); PC(20:4(8Z,11Z,14Z,17Z)/18:0); PC(20:4(8Z,11Z,14Z,17Z)/18:1(11Z)); PC(20:4(8Z,11Z,14Z,17Z)/18:1(9Z)); PC(20:4(8Z,11Z,14Z,17Z)/18:2(9Z,12Z)); PC(20:4(8Z,11Z,14Z,17Z)/18:3(6Z,9Z,12Z)); PC(20:4(8Z,11Z,14Z,17Z)/18:3(9Z,12Z,15Z)); PC(20:4(8Z,11Z,14Z,17Z)/18:4(6Z,9Z,12Z,15Z)); PC(20:4(8Z,11Z,14Z,17Z)/20:0); PC(20:4(8Z,11Z,14Z,17Z)/20:1(11Z)); PC(20:4(8Z,11Z,14Z,17Z)/20:2(11Z,14Z)); PC(20:4(8Z,11Z,14Z,17Z)/20:3(5Z,8Z,11Z)); PC(20:4(8Z,11Z,14Z,17Z)/20:3(8Z,11Z,14Z)); PC(20:4(8Z,11Z,14Z,17Z)/20:4(5Z,8Z,11Z,14Z)); PC(20:4(8Z,11Z,14Z,17Z)/20:4(8Z,11Z,14Z,17Z)); PC(20:4(8Z,11Z,14Z,17Z)/20:5(5Z,8Z,11Z,14Z,17Z)); PC(20:4(8Z,11Z,14Z,17Z)/22:0); PC(20:4(8Z,11Z,14Z,17Z)/22:1(13Z)); PC(20:4(8Z,11Z,14Z,17Z)/22:2(13Z,16Z)); PC(20:4(8Z,11Z,14Z,17Z)/22:4(7Z,10Z,13Z,16Z)); PC(20:4(8Z,11Z,14Z,17Z)/22:5(4Z,7Z,10Z,13Z,16Z)); PC(20:4(8Z,11Z,14Z,17Z)/22:5(7Z,10Z,13Z,16Z,19Z)); PC(20:4(8Z,11Z,14Z,17Z)/22:6(4Z,7Z,10Z,13Z,16Z,19Z)); PC(20:4(8Z,11Z,14Z,17Z)/24:0); PC(20:4(8Z,11Z,14Z,17Z)/24:1(15Z)); PC(20:4(8Z,11Z,14Z,17Z)/P-16:0); PC(20:4(8Z,11Z,14Z,17Z)/P-18:0); PC(20:4(8Z,11Z,14Z,17Z)/P-18:1(11Z)); PC(20:4(8Z,11Z,14Z,17Z)/P-18:1(9Z)); PC(20:5(5Z,8Z,11Z,14Z,17Z)/14:0); PC(20:5(5Z,8Z,11Z,14Z,17Z)/14:1(9Z)); PC(20:5(5Z,8Z,11Z,14Z,17Z)/15:0); PC(20:5(5Z,8Z,11Z,14Z,17Z)/16:0); PC(20:5(5Z,8Z,11Z,14Z,17Z)/16:1(9Z)); PC(20:5(5Z,8Z,11Z,14Z,17Z)/18:0); PC(20:5(5Z,8Z,11Z,14Z,17Z)/18:1(11Z)); PC(20:5(5Z,8Z,11Z,14Z,17Z)/18:1(9Z)); PC(20:5(5Z,8Z,11Z,14Z,17Z)/18:2(9Z,12Z)); PC(20:5(5Z,8Z,11Z,14Z,17Z)/18:3(6Z,9Z,12Z)); PC(20:5(5Z,8Z,11Z,14Z,17Z)/18:3(9Z,12Z,15Z)); PC(20:5(5Z,8Z,11Z,14Z,17Z)/18:4(6Z,9Z,12Z,15Z)); PC(20:5(5Z,8Z,11Z,14Z,17Z)/20:0); PC(20:5(5Z,8Z,11Z,14Z,17Z)/20:1(11Z)); PC(20:5(5Z,8Z,11Z,14Z,17Z)/20:2(11Z,14Z)); PC(20:5(5Z,8Z,11Z,14Z,17Z)/20:3(5Z,8Z,11Z)); PC(20:5(5Z,8Z,11Z,14Z,17Z)/20:3(8Z,11Z,14Z)); PC(20:5(5Z,8Z,11Z,14Z,17Z)/20:4(5Z,8Z,11Z,14Z)); PC(20:5(5Z,8Z,11Z,14Z,17Z)/20:4(8Z,11Z,14Z,17Z)); PC(20:5(5Z,8Z,11Z,14Z,17Z)/20:5(5Z,8Z,11Z,14Z,17Z)); PC(20:5(5Z,8Z,11Z,14Z,17Z)/22:0); PC(20:5(5Z,8Z,11Z,14Z,17Z)/22:1(13Z)); PC(20:5(5Z,8Z,11Z,14Z,17Z)/22:2(13Z,16Z)); PC(20:5(5Z,8Z,11Z,14Z,17Z)/22:4(7Z,10Z,13Z,16Z)); PC(20:5(5Z,8Z,11Z,14Z,17Z)/22:5(4Z,7Z,10Z,13Z,16Z)); PC(20:5(5Z,8Z,11Z,14Z,17Z)/22:5(7Z,10Z,13Z,16Z,19Z)); PC(20:5(5Z,8Z,11Z,14Z,17Z)/22:6(4Z,7Z,10Z,13Z,16Z,19Z)); PC(20:5(5Z,8Z,11Z,14Z,17Z)/24:0); PC(20:5(5Z,8Z,11Z,14Z,17Z)/24:1(15Z)); PC(20:5(5Z,8Z,11Z,14Z,17Z)/P-16:0); PC(20:5(5Z,8Z,11Z,14Z,17Z)/P-18:0); PC(20:5(5Z,8Z,11Z,14Z,17Z)/P-18:1(11Z)); PC(20:5(5Z,8Z,11Z,14Z,17Z)/P-18:1(9Z)); PC(22:0/14:0); PC(22:0/14:1(9Z)); PC(22:0/15:0); PC(22:0/16:0); PC(22:0/16:1(9Z)); PC(22:0/18:0); PC(22:0/18:1(11Z)); PC(22:0/18:1(9Z)); PC(22:0/18:2(9Z,12Z)); PC(22:0/18:3(6Z,9Z,12Z)); PC(22:0/18:3(9Z,12Z,15Z)); PC(22:0/18:4(6Z,9Z,12Z,15Z)); PC(22:0/20:0); PC(22:0/20:1(11Z)); PC(22:0/20:2(11Z,14Z)); PC(22:0/20:3(5Z,8Z,11Z)); PC(22:0/20:3(8Z,11Z,14Z)); PC(22:0/20:4(5Z,8Z,11Z,14Z)); PC(22:0/20:4(8Z,11Z,14Z,17Z)); PC(22:0/20:5(5Z,8Z,11Z,14Z,17Z)); PC(22:0/22:0); PC(22:0/22:1(13Z)); PC(22:0/22:2(13Z,16Z)); PC(22:0/22:4(7Z,10Z,13Z,16Z)); PC(22:0/22:5(4Z,7Z,10Z,13Z,16Z)); PC(22:0/22:5(7Z,10Z,13Z,16Z,19Z)); PC(22:0/22:6(4Z,7Z,10Z,13Z,16Z,19Z)); PC(22:0/24:0); PC(22:0/24:1(15Z)); PC(22:0/P-16:0); PC(22:0/P-18:0); PC(22:0/P-18:1(11Z)); PC(22:0/P-18:1(9Z)); PC(22:1(13Z)/14:0); PC(22:1(13Z)/14:1(9Z)); PC(22:1(13Z)/15:0); PC(22:1(13Z)/16:0); PC(22:1(13Z)/16:1(9Z)); PC(22:1(13Z)/18:0); PC(22:1(13Z)/18:1(9Z)); PC(22:1(13Z)/18:2(9Z,12Z)); PC(22:1(13Z)/18:3(6Z,9Z,12Z)); PC(22:1(13Z)/18:3(9Z,12Z,15Z)); PC(22:1(13Z)/18:4(6Z,9Z,12Z,15Z)); PC(22:1(13Z)/20:0); PC(22:1(13Z)/20:1(11Z)); PC(22:1(13Z)/20:2(11Z,14Z)); PC(22:1(13Z)/20:3(5Z,8Z,11Z)); PC(22:1(13Z)/20:3(8Z,11Z,14Z)); PC(22:1(13Z)/20:4(5Z,8Z,11Z,14Z)); PC(22:1(13Z)/20:4(8Z,11Z,14Z,17Z)); PC(22:1(13Z)/20:5(5Z,8Z,11Z,14Z,17Z)); PC(22:1(13Z)/22:0); PC(22:1(13Z)/22:1(13Z)); PC(22:1(13Z)/22:2(13Z,16Z)); PC(22:1(13Z)/22:4(7Z,10Z,13Z,16Z)); PC(22:1(13Z)/22:5(4Z,7Z,10Z,13Z,16Z)); PC(22:1(13Z)/22:5(7Z,10Z,13Z,16Z,19Z)); PC(22:1(13Z)/22:6(4Z,7Z,10Z,13Z,16Z,19Z)); PC(22:1(13Z)/24:0)

Protein: Cytosolic phospholipase A2 delta (gene PLA2G4D, UniProt Q86XP0, HMDBP07863, locus 15q15.1); also called Phospholipase A2 group IVD, cPLA2-delta (part 1 of 10)